One subsystem of AGORA2 Enterococcus faecium HM1072, a genome-scale metabolic model of Enterococcus faecium HM1072, version 2.01: 11 reactions and 13 genes.

- D-Erythrose 4-phosphate + H2O + Phosphoenolpyruvate => 2-Dehydro-3-deoxy-D-arabino-heptonate 7-phosphate + phosphate in the cytosol. 3-deoxy-D-arabino-heptulosonate 7-phosphate synthetase (EC 4.1.2.15), encoded by unknown genes and SSM_RS16470. MetaNetX MNXR1486.
- 2-Dehydro-3-deoxy-D-arabino-heptonate 7-phosphate => 3-Dehydroquinate + phosphate in the cytosol. 3-dehydroquinate synthase (EC 4.2.3.4), encoded by SSM_RS16465. MetaNetX MNXR1594.
- 3-Dehydroquinate => 3-Dehydroshikimate + H2O in the cytosol. 3-dehydroquinate dehydratase, irreversible (EC 4.2.1.10), encoded by SSM_RS17320. MetaNetX MNXR55233.
- 3-Dehydroshikimate + H+ + NADPH <=> NADP+ + Shikimate in the cytosol. shikimate dehydrogenase (EC 1.1.1.25), encoded by SSM_RS15200. MetaNetX MNXR55917.
- ATP + Shikimate => ADP + H+ + Shikimate 5-phosphate in the cytosol. shikimate kinase (EC 2.7.1.71), encoded by 1157487.3.2293_1.peg. MetaNetX MNXR4842.
- Phosphoenolpyruvate + Shikimate 5-phosphate <=> 5-O-(1-Carboxyvinyl)-3-phosphoshikimate + phosphate in the cytosol. 3-phosphoshikimate 1-carboxyvinyltransferase (EC 2.5.1.19), encoded by 1157487.3.2294_6.peg. MetaNetX MNXR4464.
- 5-O-(1-Carboxyvinyl)-3-phosphoshikimate => chorismate + phosphate in the cytosol. chorismate synthase (EC 4.2.3.5), encoded by 1157487.3.2296_9.peg. MetaNetX MNXR1160.
- chorismate => Prephenate in the cytosol. chorismate mutase (EC 5.4.99.5), encoded by 1157487.3.177_10.peg. MetaNetX MNXR1159.
- L-Arogenate + Oxaloacetate <=> L-aspartate + Prephenate in the cytosol. L-arogenate:2-oxoglutarate aminotransferase (EC 2.6.1.57), encoded by 1157487.3.1194_21.peg or 1157487.3.1349_21.peg or 1157487.3.1562_21.peg or 1157487.3.636_21.peg. MetaNetX MNXR8691.
- H+ + Prephenate => CO2 + H2O + keto-phenylpyruvate in the cytosol. prephenate dehydratase (EC 4.2.1.51), encoded by 1157487.3.2292_13.peg. MetaNetX MNXR4404.
- 2-Oxoglutarate + L-phenylalanine <=> L-glutamate + keto-phenylpyruvate in the cytosol. Phenylalanine Transaminase (EC 2.6.1.1, 2.6.1.42, 2.6.1.5, 2.6.1.57, 2.6.1.58, 2.6.1.9), encoded by 1157487.3.1194_21.peg or 1157487.3.1349_21.peg or 1157487.3.1562_21.peg or 1157487.3.636_21.peg. Rhea 25155; KEGG R00694; MetaNetX MNXR102631.

Subsystem: Phenylalanine metabolism